Aromatic Compounds Degradation, B Ketoadipate pathway in Klebsiella pneumoniae subsp pneumoniae HS11286
Subsystem of EMBL GEMs Klebsiella pneumoniae subsp pneumoniae HS11286, a genome-scale metabolic model of Klebsiella pneumoniae subsp pneumoniae HS11286. It holds 14 reactions and 19 genes.
The model file names no subsystems; reactions are grouped by the subsystem or pathway that their identifiers have in BiGG, VMH, KEGG or MetaCyc, so a group may be only a fragment of its pathway.

1. 4 hydroxybenzoate NADPHoxygen oxidoreductase  3 hydroxylating (4HBHYOX), EC 1.14.13.33
   4-Hydroxybenzoate + H+ + NADPH + O2 => H2O + NADP+ + 3,4-Dihydroxybenzoate  (cytosol)
   Genes: YP_005224970.1

2. Protocatechuate 3 4 dioxygenase (PCADYOX), EC 1.13.11.3
   O2 + 3,4-Dihydroxybenzoate => 2 H+ + Cis,cis-Butadiene-1,2,4-tricarboxylate  (cytosol)
   Genes: YP_005227226.1 and YP_005227227.1

3. MUCCY kt (MUCCY_kt), EC 5.5.1.2
   H+ + Cis,cis-Butadiene-1,2,4-tricarboxylate => 4-Carboxymuconolactone  (cytosol)
   Genes: YP_005226749.1

4. 4CMLCL kt (4CMLCL_kt), EC 4.1.1.44
   H+ + 4-Carboxymuconolactone => CO2 + 5-Oxo-4,5-dihydrofuran-2-acetate  (cytosol)
   Genes: YP_005226751.1

5. Mucolactone isomerase (MUCLI), EC 5.3.3.4
   Mucolactone <=> 5-Oxo-4,5-dihydrofuran-2-acetate  (cytosol)
   Genes: YP_005227144.1

6. 3-oxoadipate enol-lactone hydrolase (OXOAEL), EC 3.1.1.24
   H2O + 5-Oxo-4,5-dihydrofuran-2-acetate => H+ + 3-Oxoadipate  (cytosol)
   Genes: YP_005226750.1

7. 3-oxoadipate CoA-transferase (3OADPCOAT), EC 2.8.3.6
   Succinyl-CoA + 3-Oxoadipate => 3-Oxoadipyl-CoA + Succinate  (cytosol)
   Genes: YP_005226746.1 and YP_005226747.1

8. Benzoate 1,2-dioxygenase (BZ12DOX), EC 1.14.12.10
   H+ + NADH + O2 + Benzoate => NAD+ + Cis-1,2-Dihydroxycyclohexa-3,5-diene-1-carboxylate  (cytosol)
   Genes: YP_005227140.1 and YP_005227141.1 and YP_005227142.1

9. 1,2-dihydrodihydroxybenzoate dehydrogenase (BZDIOLDH), EC 1.3.1.25
   NAD+ + Cis-1,2-Dihydroxycyclohexa-3,5-diene-1-carboxylate => CO2 + NADH + Catechol  (cytosol)
   Genes: YP_005227139.1

10. Catechol 1,2-dioxygenase; (CATDOX), EC 1.13.11.1
   O2 + Catechol => 2 H+ + Cis,cis-Muconate  (cytosol)
   Genes: YP_005227143.1

11. Muconate cycloisomerase (MUCCYCI), EC 5.5.1.1
   H+ + Cis,cis-Muconate <=> Mucolactone  (cytosol)
   Genes: YP_005227145.1

12. Dehydroshikimate dehydratase (DHSKDH), EC 4.2.1.118
   3-Dehydroshikimate => H2O + 3,4-Dihydroxybenzoate  (cytosol)
   Genes: YP_005227413.1

13. VanillinNAD oxidoreductase (VNDH), EC 1.2.1.67
   H2O + NAD+ + Vanillin => 2 H+ + NADH + Vanillate  (cytosol)
   Genes: YP_005227193.1

14. Vanillateoxygen oxidoreductase  demethylating (VNTDM), EC 1.14.13.82
   H+ + NADH + O2 + Vanillate => Formaldehyde + H2O + NAD+ + 3,4-Dihydroxybenzoate  (cytosol)
   Genes: YP_005226184.1 and YP_005228737.1

Genes: YP_005226746.1, YP_005226747.1, YP_005226751.1, YP_005224970.1, YP_005227140.1, YP_005227141.1, YP_005227142.1, YP_005227139.1, YP_005227143.1, YP_005227413.1, YP_005227145.1, YP_005226749.1, YP_005227144.1, YP_005226750.1, YP_005227226.1, YP_005227227.1, YP_005227193.1, YP_005226184.1, YP_005228737.1